One subsystem of KBase model GCF_000063585.1, a genome-scale metabolic model of Clostridium botulinum A str. ATCC 3502: 11 reactions and 12 genes.
The model file names no subsystems; reactions are grouped by the subsystem or pathway that their identifiers have in BiGG, VMH, KEGG or MetaCyc, so a group may be only a fragment of its pathway.

reaction | equation | compartment | EC | gene rule | PMID
5-Amino-2-oxopentanoate:2-oxoglutarate aminotransferase | 2-Oxoglutarate + L-histidinol-phosphate <=> L-Glutamate + imidazole acetol-phosphate | cytosol | 2.6.1.9 | hisC | -
1-(5-phospho-D-ribosyl)-ATP:diphosphate phospho-alpha-D-ribosyl-transferase | ATP + PRPP => PPi + H+ + Phosphoribosyl-ATP | cytosol | 2.4.2.17 | hisG or CBO_RS07750 | -
Phosphoribosyl-ATP pyrophosphohydrolase | H2O + Phosphoribosyl-ATP => PPi + 2 H+ + Phosphoribosyl-AMP | cytosol | 3.6.1.31 | hisE and hisI | -
1-(5-phospho-D-ribosyl)-AMP 1,6-hydrolase | H2O + Phosphoribosyl-AMP <=> phosphoribosylformiminoaicar-phosphate | cytosol | 3.5.4.19 | hisE and hisI | -
N-(5'-Phospho-D-ribosylformimino)-5-amino-1- (5''-phospho-D-ribosyl)-4-imidazolecarboxamide ketol-isomerase | H+ + phosphoribosylformiminoaicar-phosphate <=> phosphoribulosylformimino-AICAR-phosphate | cytosol | 5.3.1.16 | hisA | -
Imidazole-glycerol-3-phosphate synthase | L-Glutamine + phosphoribulosylformimino-AICAR-phosphate => L-Glutamate + 2 H+ + D-erythro-imidazol-glycerol-phosphate + AICAR | cytosol | 2.4.2.-, 4.1.3.-, 4.3.2.10 | hisF and hisH | -
D-erythro-1-(Imidazol-4-yl)glycerol 3-phosphate hydro-lyase | D-erythro-imidazol-glycerol-phosphate => H2O + imidazole acetol-phosphate | cytosol | 4.2.1.19 | hisB | -
L-Histidinol-phosphate phosphohydrolase | H2O + L-histidinol-phosphate => Phosphate + L-Histidinol | cytosol | 3.1.3.15 | CBO_RS12595 | -
L-Histidinol:NAD+ oxidoreductase | NAD + L-Histidinol <=> NADH + H+ + L-Histidinal | cytosol | 1.1.1.23 | hisD | -
L-Histidinal:NAD+ oxidoreductase | H2O + NAD + L-Histidinal => NADH + 2 H+ + L-Histidine | cytosol | 1.1.1.23 | hisD | -
Imidazole acetaldehyde:NAD+ oxidoreductase | H2O + NAD + Imidazole acetaldehyde => NADH + 2 H+ + 4-Imidazoleacetate | cytosol | 1.2.1.3 | CBO_RS05595 | -

Genes: hisC, hisG, CBO_RS07750, CBO_RS12595, hisD, hisE, hisI, hisA, hisF, hisH, CBO_RS05595, hisB

Subsystem: Histidine metabolism